One subsystem of filtered-Reactions.tbl (DriesClose/Validation-PaRMMoSaHN), a genome-scale metabolic model of an organism or community that the file does not name: 4 reactions and 2 genes.

1. Ethanol:NADP+ oxidoreductase, EC 1.1.1.2
   NADP + Ethanol <-> H+ + NADPH + Acetaldehyde  (cytosol)
   Genes: KMAKEL_02950

2. Glycerol:NADP+ oxidoreductase, EC 1.1.1.21, 1.1.1.139
   NADP + Glycerol <-> H+ + NADPH + D-Glyceraldehyde  (cytosol)
   Genes: KMAKEL_02950 or KMAKEL_13125

3. indole-3-ethanol:NADP+ oxidoreductase, EC 1.1.1.2
   NADP + Tryptophol <-> H+ + NADPH + Indoleacetaldehyde  (cytosol)
   Genes: KMAKEL_02950

4. 6-Hydroxyhexanoate:NADP+ oxidoreductase, EC 1.1.1.2
   NADP + 6-Hydroxyhexanoate <-> H+ + NADPH + 6-Oxohexanoate  (cytosol)
   Genes: KMAKEL_02950

Genes: KMAKEL_02950, KMAKEL_13125

Subsystem: erythritol biosynthesis II